One subsystem of filtered-Reactions.tbl (DriesClose/Validation-PaRMMoSaHN), a genome-scale metabolic model of an organism or community that the file does not name: 3 reactions and 1 gene.

- 2 S-Adenosyl-L-methionine + UroporphyrinogenIII <-> H+ + 2 S-Adenosyl-homocysteine + Precorrin 2 in the cytosol. S-Adenosyl-L-methionine:uroporphyrin-III C-methyltransferase (EC 2.1.1.107), encoded by BPNJPA_05215.
- S-Adenosyl-L-methionine + UroporphyrinogenIII <-> H+ + S-Adenosyl-homocysteine + Precorrin 1 in the cytosol. S-adenosyl-L-methionine:uroporphyrinogen-III C-methyltransferase (EC 2.1.1.107), encoded by BPNJPA_05215.
- S-Adenosyl-L-methionine + Precorrin 1 <-> S-Adenosyl-homocysteine + Precorrin 2 in the cytosol. S-adenosyl-L-methionine:precorrin-1 C-methyltransferase (EC 2.1.1.107), encoded by BPNJPA_05215.

Subsystem: siroheme biosynthesis